One subsystem of model_Tgondii_sampler (BioSystemsUM/merlinv4_paper), a genome-scale metabolic model of Toxoplasma gondii ME49: 13 reactions and 18 genes.

1. ATP + D-Fructose <=> ADP + beta-D-Fructose 6-phosphate, EC 2.7.1.1, 2.7.1.4
   ATP + D-Fructose <=> ADP + beta-D-Fructose 6-phosphate  (inside)
   Genes: TGME49_265450

2. Diphosphate + beta-D-Fructose 6-phosphate <=> Orthophosphate + beta-D-Fructose 1,6-bisphosphate, EC 2.7.1.90
   Diphosphate + beta-D-Fructose 6-phosphate <=> beta-D-Fructose 1,6-bisphosphate + Orthophosphate  (inside)
   Genes: TGME49_240890 or TGME49_281400 or PFKII

3. beta-D-Fructose 1,6-bisphosphate <=> Glycerone phosphate + D-Glyceraldehyde 3-phosphate, EC 4.1.2.13
   beta-D-Fructose 1,6-bisphosphate <=> Glycerone phosphate + D-Glyceraldehyde 3-phosphate  (inside)
   Genes: TGME49_321900 or TGME49_236050 or TGME49_236040

4. D-Fructose 1-phosphate <=> Glycerone phosphate + D-Glyceraldehyde, EC 4.1.2.13
   D-Fructose 1-phosphate <=> D-Glyceraldehyde + Glycerone phosphate  (inside)
   Genes: TGME49_236040 or TGME49_236050 or TGME49_321900

5. D-Glyceraldehyde 3-phosphate <=> Glycerone phosphate, EC 5.3.1.1
   D-Glyceraldehyde 3-phosphate <=> Glycerone phosphate  (inside)
   Genes: TPI-II or TPI-I

6. beta-D-Fructose 1,6-bisphosphate + H2O <=> beta-D-Fructose 6-phosphate + Orthophosphate, EC 3.1.3.11
   H2O + beta-D-Fructose 1,6-bisphosphate <=> beta-D-Fructose 6-phosphate + Orthophosphate  (inside)
   Genes: TGME49_247510 or TGME49_205380

7. D-Sorbitol + NADP+ <=> alpha-D-Glucose + NADPH + H+, EC 1.1.1.21
   D-Sorbitol + NADP+ <=> H+ + alpha-D-Glucose + NADPH  (inside)
   Genes: TGME49_270100 or TGME49_281620

8. ATP + D-Mannose <=> ADP + D-Mannose 6-phosphate, EC 2.7.1.1, 2.7.1.7
   ATP + D-Mannose <=> ADP + D-Mannose 6-phosphate  (inside)
   Genes: TGME49_265450

9. D-Mannose 6-phosphate <=> D-Mannose 1-phosphate, EC 5.4.2.8
   D-Mannose 6-phosphate <=> D-Mannose 1-phosphate  (inside)
   Genes: TGME49_239710

10. GTP + D-Mannose 1-phosphate <=> Diphosphate + GDP-mannose, EC 2.7.7.13
   GTP + D-Mannose 1-phosphate <=> Diphosphate + GDP-mannose  (inside)
   Genes: TGME49_257960

11. GDP-mannose <=> GDP-4-dehydro-6-deoxy-D-mannose + H2O, EC 4.2.1.47
   GDP-mannose <=> H2O + GDP-4-dehydro-6-deoxy-D-mannose  (inside)
   Genes: TGME49_238940

12. GDP-L-fucose + NADP+ <=> GDP-4-dehydro-6-deoxy-D-mannose + NADPH + H+, EC 1.1.1.271
   GDP-L-fucose + NADP+ <=> H+ + NADPH + GDP-4-dehydro-6-deoxy-D-mannose  (inside)
   Genes: TGME49_286220

13. D-Allose 6-phosphate <=> D-Allulose 6-phosphate, EC 5.3.1.6
   D-Allose 6-phosphate <=> D-Allulose 6-phosphate  (inside)
   Genes: TGME49_239310

Genes: TGME49_257960, TGME49_265450, TGME49_238940, TGME49_240890, TGME49_281400, PFKII, TGME49_236040, TGME49_236050, TGME49_321900, TGME49_270100, TGME49_281620, TPI-II, TPI-I, TGME49_247510, TGME49_205380, TGME49_286220, TGME49_239710, TGME49_239310

Subsystem: Fructose and mannose metabolism